Methionine and cysteine metabolism in Acinetobacter radioresistens TG02010
Subsystem of AGORA2 Acinetobacter radioresistens TG02010, a genome-scale metabolic model of Acinetobacter radioresistens TG02010, version 2.01. It holds 21 reactions and 28 genes.

1. Methyltransferase, EC 2.1.1.-
   5 Methyltetrahydropteroyltri L glutamate + S-Adenosyl-L-homocysteine + H+ ⇌ S-Adenosyl-L-methionine + Tetrahydropteroyltri L glutamate  (cytosol)
   Genes: B802_RS0101895 or WP_005026622.1 or WP_005026518.1

2. Adenosylhomocysteinase, EC 3.3.1.1
   S-Adenosyl-L-homocysteine + H2O ⇌ Adenosine + L-homocysteine  (cytosol)
   Genes: ahcY [WP_005025242.1] or B802_RS0106985

3. O-Acetyl-L-homoserine acetate-lyase, EC 2.5.1.49
   O-Acetyl-L-homoserine + Reduced thioredoxin + thiosulfate(2-) ⇌ Acetate + H+ + L-homocysteine + Sulfite + Oxidized thioredoxin  (cytosol)
   Genes: B802_RS0100230 or B802_RS0113250

4. Cystathionine Beta-Synthase, EC 4.2.1.22
   L-homocysteine + L-serine → L-cystathionine + H2O  (cytosol)
   Genes: 1221310.3.774_7.peg

5. cystathionine b-lyase, EC 4.4.1.8
   L-cystathionine + H2O → L-homocysteine + Ammonium + Pyruvate  (cytosol)
   Genes: 1221310.3.1202_18.peg

6. Methionine Synthase, EC 2.1.1.13
   5-Methyltetrahydrofolate + L-homocysteine → H+ + L-methionine + 5,6,7,8-Tetrahydrofolate  (cytosol)
   Genes: 1221310.3.900.peg

7. Methionine Adenosyltransferase, EC 2.5.1.6
   ATP + H2O + L-methionine → S-Adenosyl-L-methionine + phosphate + Diphosphate  (cytosol)
   Genes: B802_RS0101435

8. L-methionine-S-oxide reductase, reversible, EC 1.8.4.13, 1.8.4.14
   L-Methionine Sulfoxide + Reduced thioredoxin ⇌ H2O + L-methionine + Oxidized thioredoxin  (cytosol)
   Genes: B802_RS0103235

9. 5 methyltetrahydropteroyltriglutamate homocysteine S methyltransferase, EC 2.1.1.14
   5 Methyltetrahydropteroyltri L glutamate + L-homocysteine → L-methionine + Tetrahydropteroyltri L glutamate  (cytosol)
   Genes: 1221310.3.2362_20.peg or 1221310.3.370_18.peg

10. 3-sulfolactate bisulfite-lyase
   3-Sulfolactate ⇌ H+ + Pyruvate + Sulfite  (cytosol)
   Genes: WP_005025346.1 or B802_RS0112970

11. 3-Mercaptopyruvate:Cyanide Sulfurtransferase, EC 2.8.1.2
   3-mercaptopyruvate + Sulfite → Pyruvate + thiosulfate(2-)  (cytosol)
   Genes: B802_RS0101480

12. S-adenosylhomocysteine nucleosidase reversible, EC 3.2.2.9
   S-Adenosyl-L-homocysteine + H2O ⇌ Adenine + S-Ribosyl-L-homocysteine  (cytosol)
   Genes: B802_RS0110600 and B802_RS0110600

13. homoserine O-trans-acetylase, EC 2.3.1.31
   Acetyl-CoA + L-homoserine ⇌ O-Acetyl-L-homoserine + CoA  (cytosol)
   Genes: 1221310.3.652.peg

14. O-acetylhomoserine (thiol)-lyase, EC 2.5.1.49
   O-Acetyl-L-homoserine + Hydrogen sulfide → Acetate + H+ + L-homocysteine  (cytosol)
   Genes: 1221310.3.2574.peg or 1221310.3.43.peg

15. 3-Mercaptolactate:NAD+ Oxidoreductase, EC 1.1.1.27
   3-Mercaptolactate + NAD+ ⇌ H+ + 3-mercaptopyruvate + NADH  (cytosol)
   Genes: B802_RS0105090

16. 3-Mercaptopyruvate Sulfurtransferase, EC 2.8.1.2
   hydrogen cyanide + 3-mercaptopyruvate → H+ + Pyruvate + thiocyanate  (cytosol)
   Genes: B802_RS0101480

17. RE3009C
   Phosphoadenosine phosphosulfate + Reduced thioredoxin → 2 H+ + adenosine 3,5-bismonophosphate(4-) + Sulfite + Oxidized thioredoxin  (cytosol)
   Genes: B802_RS0108270 and B802_RS0108270

18. Serine acetyltransferase (EC 2.3.1.30)
   Acetyl-CoA + L-serine → O-Acetyl-L-serine + CoA  (cytosol)
   Genes: 1221310.3.2823_3.peg or 1221310.3.319_1.peg

19. cysteine synthase, EC 2.5.1.47
   O-Acetyl-L-serine + Hydrogen sulfide → Acetate + L-cysteine + H+  (cytosol)
   Genes: 1221310.3.774_7.peg

20. Cysteine Desulfhydrase, EC 4.4.1.1
   L-cysteine + H2O → Hydrogen sulfide + Ammonium + Pyruvate  (cytosol)
   Genes: WP_017400890.1 or B802_RS0106135

21. O-succinylhomoserine lyase (H2S), irreversible, EC 4.2.99.9
   Hydrogen sulfide + O-Succinyl-L-homoserine → H+ + L-homocysteine + Succinate  (cytosol)
   Genes: B802_RS0100230 or B802_RS0113250 or WP_005026089.1